Pantothenate and CoA biosynthesis in an organism or community that the file does not name
Subsystem of bin22.fa_assembly.RAST.mdl (vicru93/Community-scale-metabolic-modelling-in-AD), a genome-scale metabolic model of an organism or community that the file does not name. It holds 10 reactions and 13 genes.
The model file names no subsystems; reactions are grouped by the subsystem or pathway that their identifiers have in BiGG, VMH, KEGG or MetaCyc, so a group may be only a fragment of its pathway.

1. 2,3-Dihydroxy-3-methylbutanoate hydro-lyase, EC 4.2.1.9
   2,3-Dihydroxy-isovalerate => H2O + 3-Methyl-2-oxobutanoate  (cytosol)
   Genes: bin22.fa_assembly.RAST.CDS.480 and bin22.fa_assembly.RAST.CDS.480_mRNA and bin22.fa_assembly.RAST.CDS.2368 and bin22.fa_assembly.RAST.CDS.2368_mRNA

2. CoA:apo-[acyl-carrier-protein] pantetheinephosphotransferase, EC 2.7.8.7, 2.7.8.-
   CoA + apo-ACP <=> Adenosine 3-5-bisphosphate + ACP  (cytosol)
   Genes: bin22.fa_assembly.RAST.CDS.448 and bin22.fa_assembly.RAST.CDS.448_mRNA

3. ATP:pantothenate 4'-phosphotransferase, EC 2.7.1.33
   ATP + PAN => ADP + H+ + 4-phosphopantothenate  (cytosol)
   Genes: bin22.fa_assembly.RAST.CDS.1705_mRNA and bin22.fa_assembly.RAST.CDS.1705

4. (R)-4'-Phosphopantothenate:L-cysteine ligase, EC 6.3.2.5
   CTP + L-Cysteine + 4-phosphopantothenate => PPi + CMP + 2 H+ + (R)-4'-Phosphopantothenoyl-L-cysteine  (cytosol)
   Genes: bin22.fa_assembly.RAST.CDS.890

5. N-[(R)-4'-Phosphopantothenoyl]-L-cysteine carboxy-lyase, EC 4.1.1.36
   H+ + (R)-4'-Phosphopantothenoyl-L-cysteine => CO2 + Phosphopantetheine  (cytosol)
   Genes: bin22.fa_assembly.RAST.CDS.890

6. ATP:pantetheine-4'-phosphate adenylyltransferase, EC 2.7.7.3
   ATP + Phosphopantetheine => PPi + Dephospho-CoA  (cytosol)
   Genes: bin22.fa_assembly.RAST.CDS.1848 and bin22.fa_assembly.RAST.CDS.1848_mRNA

7. ATP:dephospho-CoA 3'-phosphotransferase, EC 2.7.1.24
   ATP + Dephospho-CoA => ADP + CoA + H+  (cytosol)
   Genes: bin22.fa_assembly.RAST.CDS.2413 and bin22.fa_assembly.RAST.CDS.2413_mRNA

8. (R)-4'-Phosphopantothenate:L-cysteine ligase, EC 6.3.2.51, 6.3.2.5
   ATP + L-Cysteine + 4-phosphopantothenate => PPi + AMP + 2 H+ + (R)-4'-Phosphopantothenoyl-L-cysteine  (cytosol)
   Genes: bin22.fa_assembly.RAST.CDS.890

9. ATP:pantothenate 4'-phosphotransferase, EC 2.7.1.33
   ATP + N-Pantothenoylcysteine => ADP + H+ + (R)-4'-Phosphopantothenoyl-L-cysteine  (cytosol)
   Genes: bin22.fa_assembly.RAST.CDS.1705_mRNA and bin22.fa_assembly.RAST.CDS.1705

10. ATP:pantothenate 4'-phosphotransferase, EC 2.7.1.34, 2.7.1.33
   ATP + Pantetheine => ADP + H+ + Phosphopantetheine  (cytosol)
   Genes: bin22.fa_assembly.RAST.CDS.1705_mRNA and bin22.fa_assembly.RAST.CDS.1705

Genes: bin22.fa_assembly.RAST.CDS.890, bin22.fa_assembly.RAST.CDS.480, bin22.fa_assembly.RAST.CDS.480_mRNA, bin22.fa_assembly.RAST.CDS.2368, bin22.fa_assembly.RAST.CDS.2368_mRNA, bin22.fa_assembly.RAST.CDS.2413, bin22.fa_assembly.RAST.CDS.2413_mRNA, bin22.fa_assembly.RAST.CDS.1848, bin22.fa_assembly.RAST.CDS.1848_mRNA, bin22.fa_assembly.RAST.CDS.448, bin22.fa_assembly.RAST.CDS.448_mRNA, bin22.fa_assembly.RAST.CDS.1705_mRNA, bin22.fa_assembly.RAST.CDS.1705